Cysteine and methionine metabolism - Staphylococcus aureus subsp. aureus M013 (CA-MRSA)
KEGG pathway suu00270
Organism: Staphylococcus aureus subsp. aureus M013 (CA-MRSA) (Prokaryotes > Bacteria > Bacilli > Staphylococcus)
Derived from the reference map by orthology, which does not show that the pathway is active here.
Only part of this genome's gene assignments is listed here.
Class: Metabolism > Amino acid metabolism

## Cysteine biosynthesis, serine => cysteine (module M00021, complete in this genome)
(1) L-Serine <=> O-Acetyl-L-serine. L-Serine + Acetyl-CoA <=> O-Acetyl-L-serine + CoA (R00586, EC 2.3.1.30). Catalysed by serine O-acetyltransferase: cysE (M013TW_0513).
(2) O-Acetyl-L-serine + Hydrogen sulfide => L-Cysteine. O-Acetyl-L-serine + Hydrogen sulfide <=> L-Cysteine + Acetate (R00897, EC 2.5.1.47). Catalysed by cysteine synthase: cysK (M013TW_0485).

## Cysteine biosynthesis, methionine => cysteine (module M00609, partly present)
(1) L-Methionine => S-Adenosyl-L-methionine. Reaction R00177.
(2) S-Adenosyl-L-methionine => S-Adenosyl-L-homocysteine. Reaction R10404.
(3) S-Adenosyl-L-homocysteine => S-Ribosyl-L-homocysteine. S-Adenosyl-L-homocysteine + H2O <=> S-Ribosyl-L-homocysteine + Adenine (R00194, EC 3.2.2.9). Catalysed by adenosylhomocysteine nucleosidase: mtnN (M013TW_1613).
(4) S-Ribosyl-L-homocysteine => L-Homocysteine. S-Ribosyl-L-homocysteine <=> (S)-4,5-Dihydroxypentane-2,3-dione + L-Homocysteine (R01291, EC 4.4.1.21). Catalysed by S-ribosylhomocysteine lyase: M013TW_2093.
(5) L-Homocysteine => L-Cystathionine. Reaction R10305.
(6) L-Cystathionine <=> L-Cysteine. L-Cystathionine + H2O <=> L-Cysteine + Ammonia + 2-Oxobutanoate (R01001, EC 4.4.1.1). Catalysed by cystathionine gamma-lyase / homocysteine desulfhydrase: M013TW_0425.

## Further reactions
5'-Methylthioadenosine => 5-Methylthio-D-ribose. 5'-Methylthioadenosine + H2O <=> Adenine + 5-Methylthio-D-ribose (R01401, EC 3.2.2.9). Catalysed by adenosylhomocysteine nucleosidase: mtnN.
5'-Methylthioadenosine => S-Methyl-5-thio-D-ribose 1-phosphate. 5'-Methylthioadenosine + Orthophosphate <=> Adenine + S-Methyl-5-thio-D-ribose 1-phosphate (R01402, EC 2.4.2.28). Catalysed by purine-nucleoside/S-methyl-5'-thioadenosine phosphorylase / adenosine deaminase: pgeF (M013TW_1121).
L-Aspartate => 4-Phospho-L-aspartate. ATP + L-Aspartate <=> ADP + 4-Phospho-L-aspartate (R00480, EC 2.7.2.4). Catalysed by aspartate kinase: M013TW_1275.
L-Homoserine <=> O-Succinyl-L-homoserine. Succinyl-CoA + L-Homoserine <=> CoA + O-Succinyl-L-homoserine (R01777, EC 2.3.1.46). Catalysed by homoserine O-acetyltransferase/O-succinyltransferase: M013TW_0013.
O-Succinyl-L-homoserine => L-Cystathionine. O-Succinyl-L-homoserine + L-Cysteine <=> L-Cystathionine + Succinate (R03260, EC 2.5.1.48). Catalysed by cystathionine gamma-synthase: M013TW_0338.
L-Homocysteine => L-Methionine. 5-Methyltetrahydropteroyltri-L-glutamate + L-Homocysteine <=> Tetrahydropteroyltri-L-glutamate + L-Methionine (R04405, EC 2.1.1.14). Catalysed by 5-methyltetrahydropteroyltriglutamate--homocysteine methyltransferase: metE (M013TW_0335).
L-Homoserine => O-Acetyl-L-homoserine. Acetyl-CoA + L-Homoserine <=> CoA + O-Acetyl-L-homoserine (R01776, EC 2.3.1.31). Catalysed by homoserine O-acetyltransferase/O-succinyltransferase: M013TW_0013.
O-Acetyl-L-homoserine => L-Homocysteine. O-Acetyl-L-homoserine + Thiosulfate + Thioredoxin + H+ <=> L-Homocysteine + Sulfite + Thioredoxin disulfide + Acetate (R02026). Catalysed by cystathionine gamma-synthase: M013TW_0338.
O-Acetyl-L-homoserine => L-Cystathionine. O-Acetyl-L-homoserine + L-Cysteine <=> L-Cystathionine + Acetate (R03217, EC 2.5.1.48). Catalysed by cystathionine gamma-synthase: M013TW_0338.
O-Succinyl-L-homoserine => 2-Oxobutanoate. O-Succinyl-L-homoserine + H2O <=> 2-Oxobutanoate + Succinate + Ammonia (R00999, EC 2.5.1.48). Catalysed by cystathionine gamma-synthase: M013TW_0338.
O-Succinyl-L-homoserine => L-Homocysteine. O-Succinyl-L-homoserine + Hydrogen sulfide <=> L-Homocysteine + Succinate (R01288, EC 2.5.1.48). Catalysed by cystathionine gamma-synthase: M013TW_0338.
L-Cysteine <=> Pyruvate. L-Cysteine + H2O <=> Hydrogen sulfide + Pyruvate + Ammonia (R00782, EC 4.4.1.1). Catalysed by cystathionine gamma-lyase / homocysteine desulfhydrase: M013TW_0425.
Mercaptopyruvate => 3-Mercaptolactate. 3-Mercaptolactate + NAD+ <=> Mercaptopyruvate + NADH + H+ (R03104, EC 1.1.1.27). Catalysed by L-lactate dehydrogenase: M013TW_2579.
L-Cystine => Thiocysteine. L-Cystine + H2O <=> Pyruvate + Ammonia + Thiocysteine (R02408, EC 4.4.1.1). Catalysed by cystathionine gamma-lyase / homocysteine desulfhydrase: M013TW_0425.
L-Serine => Dehydroalanine. L-Serine <=> Dehydroalanine + H2O (R00590, EC 4.3.1.17). Catalysed by L-serine dehydratase: sdaAA (M013TW_2502), sdaAB (M013TW_2503).
O-Phospho-L-serine => L-Cysteine. O-Phospho-L-serine + Hydrogen sulfide <=> L-Cysteine + Orthophosphate (R07274, EC 2.5.1.47). Catalysed by cysteine synthase: cysK.

## Modules complete in this genome
Cysteine biosynthesis, serine => cysteine (M00021)
